Fatty acid biosynthesis in Escherichia coli KTE75
Subsystem of AGORA2 Escherichia coli KTE75, a genome-scale metabolic model of Escherichia coli KTE75, version 2.01. It holds 3 reactions and 2 genes.

- 3-Hydroxy-OPC4-CoA + Nicotinamide adenine dinucleotide <-> 3-Oxo-OPC4-CoA + proton + Nicotinamide adenine dinucleotide - reduced in the cytosol. 3-Hydroxy-OPC4-CoA :NAD+ Oxidoreductase, encoded by A1UM_RS12430 or A1UM_RS20800.
- 3-Hydroxy-OPC6-CoA + Nicotinamide adenine dinucleotide <-> 3-Oxo-OPC6-CoA + proton + Nicotinamide adenine dinucleotide - reduced in the cytosol. 3-Hydroxy-OPC6-CoA:NAD+ Oxidoreductase, encoded by A1UM_RS12430 or A1UM_RS20800.
- 3-Hydroxy-OPC8-CoA + Nicotinamide adenine dinucleotide <-> 3-Oxo-OPC8-CoA + proton + Nicotinamide adenine dinucleotide - reduced in the cytosol. 3-Hydroxy-OPC8-CoA:NAD+ Oxidoreductase, encoded by A1UM_RS20800 or A1UM_RS12430.